One subsystem of 585528.6 (emmamglass/bacterialvaginosis_interactions), a genome-scale metabolic model of Gardnerella vaginalis ATCC 14018 = JCM 11026: 20 reactions and 2 genes.
The model file names no subsystems; reactions are grouped by the subsystem or pathway that their identifiers have in BiGG, VMH, KEGG or MetaCyc, so a group may be only a fragment of its pathway.
The model names genes by KEGG entries, such as abs:AZOBR_p1130155. These are probably homologs, not this organism's own genes.

reaction | equation | compartment | EC | gene rule | PMID
glutathione-S-transferase | GSH + 2,3-Epoxyaflatoxin B1 <=> Aflatoxin B1exo-8,9-epoxide-GSH | cytosol | 2.5.1.18 | abs:AZOBR_p1130155 | -
1,1-Dichloroethylene-Epoxide:Glutathione S-(Chloroepoxyethyl)Transferase [2-(S-Glutathionyl)Acetyl-Chloride-Forming] | 2,2-Dichlorooxirane + GSH <=> 2-(S-Glutathionyl)acetyl chloride + Cl- + H+ | cytosol | 2.5.1.18 | abs:AZOBR_p1130155 | -
Trichloroethene:Glutathione S-(1,2-Dichlorovinyl)Transferase | TCE + GSH <=> DCVG + H+ + Cl- | cytosol | 2.5.1.18 | abs:AZOBR_p1130155 | -
2-(S-Glutathionyl)Acetyl-Chloride:Glutathione 2-(S-Glutathionyl)Acetyltransferase | GSH + 2-(S-Glutathionyl)acetyl chloride <=> 2-(S-Glutathionyl)acetyl glutathione + H+ + Cl- | cytosol | 2.5.1.18 | abs:AZOBR_p1130155 | -
Chloroacetyl-Chloride:Glutathione S-Chloroacetyltransferase | Chloroacetyl chloride + GSH <=> S-(2-Chloroacetyl)glutathione + H+ + Cl- | cytosol | 2.5.1.18 | abs:AZOBR_p1130155 | -
1-Nitro-5-Hydroxy-6-Glutathionyl-5,6-Dihydronaphthalene Glutathione-Lyase (Epoxide-Forming) | 1-Nitronaphthalene-5,6-oxide + GSH <=> 1-Nitro-5-hydroxy-6-glutathionyl-5,6-dihydronaphthalene | cytosol | 2.5.1.18 | abs:AZOBR_p1130155 | -
1-Nitro-7-Hydroxy-8-Glutathionyl-7,8-Dihydronaphthalene Glutathione-Lyase (Epoxide-Forming) | 1-Nitronaphthalene-7,8-oxide + GSH <=> 1-Nitro-7-hydroxy-8-glutathionyl-7,8-dihydronaphthalene | cytosol | 2.5.1.18 | abs:AZOBR_p1130155 | -
2,3-Dihydro-2-S-Glutathionyl-3-Hydroxy Bromobenzene Glutathione-Lyase (Epoxide-Forming) | Bromobenzene-2,3-oxide + GSH <=> 2,3-Dihydro-2-S-glutathionyl-3-hydroxy bromobenzene | cytosol | 2.5.1.18 | abs:AZOBR_p1130155 | -
7,8-dihydro-7-hydroxy-8-S-glutathionyl-benzo[a]pyrene hydrolase | Benzo[a]pyrene-cis-7,8-dihydrodiol + GSH <=> 7,8-Dihydro-7-hydroxy-8-S-glutathionyl-benzo[a]pyrene + H2O | cytosol | 2.5.1.18 | abs:AZOBR_p1130155 | -
(1S)-Hydroxy-(2S)-Glutathionyl-1,2-Dihydronaphthalene Glutathione-Lyase (Epoxide-Forming) | (1S,2R)-Naphthalene epoxide + GSH <=> (1S)-Hydroxy-(2S)-glutathionyl-1,2-dihydronaphthalene | cytosol | 2.5.1.18 | abs:AZOBR_p1130155 | -
S-(2,2-Dichloro-1-Hydroxy)Ethyl-Glutathione 2,2-Dichloroacetaldehyde-Lyase (Glutathione-Forming) | 2,2-Dichloroacetaldehyde + GSH <=> S-(2,2-Dichloro-1-hydroxy)ethyl glutathione | cytosol | 2.5.1.18 | abs:AZOBR_p1130155 | -
4,5-Dihydro-4-Hydroxy-5-S-Glutathionyl-Benzo[A]Pyrene Glutathione-Lyase (Epoxide-Forming) | Benzo[a]pyrene-4,5-oxide + GSH <=> 4,5-Dihydro-4-hydroxy-5-S-glutathionyl-benzo[a]pyrene | cytosol | 2.5.1.18 | abs:AZOBR_p1130155 | -
2-Bromoacetaldehyde:Glutathione S-(Formylmethyl)Transferase | 2-Bromoacetaldehyde + GSH <=> HBr + S-(Formylmethyl)glutathione + H+ | cytosol | 2.5.1.18 | abs:AZOBR_p1130155 | -
1,2-Dibromoethane:Glutathione Ethylenetransferase | 1,2-Dibromoethane + GSH <=> Glutathione episulfonium ion + H+ + 2 HBr | cytosol | 2.5.1.18 | abs:AZOBR_p1130155 | -
(1R)-Glutathionyl-(2R)-Hydroxy-1,2-Dihydronaphthalene Glutathione-Lyase (Epoxide-Forming) | GSH + (1S,2R)-Naphthalene epoxide <=> (1R)-Glutathionyl-(2R)-hydroxy-1,2-dihydronaphthalene | cytosol | 2.5.1.18 | abs:AZOBR_p1130155 | -
3,4-Dihydro-3-Hydroxy-4-S-Glutathionyl Bromobenzene Glutathione-Lyase (Epoxide-Forming) | Bromobenzene-3,4-oxide + GSH <=> 3,4-Dihydro-3-hydroxy-4-S-glutathionyl bromobenzene | cytosol | 2.5.1.18 | abs:AZOBR_p1130155 | -
1-Nitro-5-Glutathionyl-6-Hydroxy-5,6-Dihydronaphthalene Glutathione-Lyase (Epoxide-Forming) | GSH + 1-Nitronaphthalene-5,6-oxide <=> 1-Nitro-5-glutathionyl-6-hydroxy-5,6-dihydronaphthalene | cytosol | 2.5.1.18 | abs:AZOBR_p1130155 | -
(1R)-Hydroxy-(2R)-Glutathionyl-1,2-Dihydronaphthalene Glutathione-Lyase (Epoxide-Forming) | (1R,2S)-Naphthalene epoxide + GSH <=> (1R)-Hydroxy-(2R)-glutathionyl-1,2-dihydronaphthalene | cytosol | 2.5.1.18 | abs:AZOBR_p1130155 | -
1-Nitro-7-Glutathionyl-8-Hydroxy-7,8-Dihydronaphthalene Glutathione-Lyase (Epoxide-Forming) | GSH + 1-Nitronaphthalene-7,8-oxide <=> 1-Nitro-7-glutathionyl-8-hydroxy-7,8-dihydronaphthalene | cytosol | 2.5.1.18 | abs:AZOBR_p1130155 | -
Trichloroethanol:NAD+ oxidoreductase | Chloral hydrate + NADH + H+ <=> Trichloroethanol + H2O + NAD | cytosol | 1.1.1.1 | gvg:HMPREF0421_20841 | -

Subsystem: Metabolism of xenobiotics by cytochrome P450